One subsystem of pair1_20-130GAP (csiro/PLUM), a genome-scale metabolic model of Pseudomonas aeruginosa PAO1: 6 reactions and 3 genes.
The model file names no subsystems; reactions are grouped by the subsystem or pathway that their identifiers have in BiGG, VMH, KEGG or MetaCyc, so a group may be only a fragment of its pathway.

reaction | equation | compartment | EC | gene rule | PMID
phosphoglycerate dehydrogenase | 3-Phospho-D-glycerate + Nicotinamide adenine dinucleotide => 3-Phosphohydroxypyruvate + H+ + Nicotinamide adenine dinucleotide - reduced | cytosol | 1.1.1.95 | - | -
phosphoserine transaminase | 3-Phosphohydroxypyruvate + L-Glutamate => 2-Oxoglutarate + O-Phospho-L-serine | cytosol | 2.6.1.52 | - | -
phosphoserine phosphatase (L-serine) | H2O + O-Phospho-L-serine => Phosphate + L-Serine | cytosol | 3.1.3.3 | - | -
L-serine deaminase | L-Serine => Ammonium + Pyruvate | cytosol | 4.3.1.15, 4.3.1.17, 4.3.1.19 | sdaA or sdaB | -
D-serine deaminase | D-Serine => Ammonium + Pyruvate | cytosol | 4.3.1.18 | dsdA | -
L-threonine dehydrogenase (w/ AOBUTDs) | Nicotinamide adenine dinucleotide + L-Threonine => L-2-Amino-3-oxobutanoate + H+ + Nicotinamide adenine dinucleotide - reduced | cytosol | 1.1.1.103 | - | -

Subsystem: Glycine and Serine Metabolism